Cardiolipin Biosynthesis CL(18:4(6Z,9Z,12Z,15Z)/14:0/20:5(5Z,8Z,11Z,14Z,17Z)/22:5(4Z,7Z,10Z,13Z,16Z)) (SMP0659535)

Organism: Rattus norvegicus
Category: Metabolite Pathway / Metabolic

Description
Cardiolipin (CL) is an important component of the inner mitochondrial membrane where it constitutes about 20% of the total lipid composition. It is essential for the optimal function of numerous enzymes that are involved in mitochondrial energy metabolism (Wikipedia). Cardiolipin biosynthesis occurs mainly in the mitochondria, but there also exists an alternative synthesis route for CDP-diacylglycerol that takes place in the endoplasmic reticulum. This second route may supplement this pathway. All membrane-localized enzymes are coloured dark green in the image. First, dihydroxyacetone phosphate (or glycerone phosphate) from glycolysis is used by the cytosolic enzyme glycerol-3-phosphate dehydrogenase [NAD(+)] to synthesize sn-glycerol 3-phosphate. Second, the mitochondrial outer membrane enzyme glycerol-3-phosphate acyltransferase esterifies an acyl-group to the sn-1 position of sn-glycerol 3-phosphate to form 1-acyl-sn-glycerol 3-phosphate (lysophosphatidic acid or LPA). Third, the enzyme 1-acyl-sn-glycerol-3-phosphate acyltransferase converts LPA into phosphatidic acid (PA or 1,2-diacyl-sn-glycerol 3-phosphate) by esterifying an acyl-group to the sn-2 position of the glycerol backbone. PA is then transferred to the inner mitochondrial membrane to continue cardiolipin synthesis. Fourth, magnesium-dependent phosphatidate cytidylyltransferase catalyzes the conversion of PA into CDP-diacylglycerol. Fifth, CDP-diacylglycerol--glycerol-3-phosphate 3-phosphatidyltransferase synthesizes phosphatidylglycerophosphate (PGP). Sixth, phosphatidylglycerophosphatase and protein-tyrosine phosphatase dephosphorylates PGP to form phosphatidylglycerol (PG). Last, cardiolipin synthase catalyzes the synthesis of cardiolipin by transferring a phosphatidyl group from a second CDP-diacylglycerol to PG. It requires a divalent metal cation cofactor.

References
PMID 15057822, PMID 22673903, PMID 15489334, PMID 15632090